One subsystem of AGORA2 Pseudomonas putida KT2440, a genome-scale metabolic model of Pseudomonas putida KT2440, version 2.01: 46 reactions and 43 genes.
Reactions are grouped by the subsystem they have in other AGORA2 strains.

1. (S)-2-methylbutanoyl-CoA:enzyme N6-(dihydrolipoyl)lysine S-(2-methylbutanoyl)transferase, EC 2.3.1.168
   2-methylbutanoyl-CoA(4-) + dihydrolipoamide <=> S-(2-Methylbutanoyl)-dihydrolipoamide + CoA  (cytoplasm)
   Genes: PP_4403

2. 3-methylbutanoyl-CoA:enzyme N6-(dihydrolipoyl)lysine, EC 2.3.1.168
   dihydrolipoamide + Isovaleryl-CoA <=> S-(2-Methylbutanoyl)-dihydrolipoamide + CoA  (cytoplasm)
   Genes: PP_4403

3. LPAMMBT2, EC 1.2.4.4
   2-Methyl-1-hydroxybutyl-TPP + lipoamide <=> S-(2-Methylbutanoyl)-dihydrolipoamide + Thiamine diphosphate  (cytoplasm)
   Genes: PP_4402 and PP_4401

4. Branched-chain alpha-keto acid dehydrogenase, E1 component, beta subunit (EC 1.2.4.4)
   3-methyl-2-oxobutanoate + H+ + Thiamine diphosphate => 2-Methyl-1-hydroxypropyl-TPP + CO2  (cytoplasm)
   Genes: PP_4402 and PP_4401

5. LPAMMPT, EC 1.2.4.4
   2-Methyl-1-hydroxypropyl-TPP + lipoamide <=> S-(2-Methylpropanoyl)-dihydrolipoamide + Thiamine diphosphate  (cytoplasm)
   Genes: PP_4401 and PP_4402

6. 2-methylpropanoyl-coa[c]:enzyme N6-(dihydrolipoyl)lysine, EC 2.3.1.168
   dihydrolipoamide + isobutyryl-CoA(4-) <=> S-(2-Methylpropanoyl)-dihydrolipoamide + CoA  (cytoplasm)
   Genes: PP_4403

7. 3 methyl 2 oxopentanoate decarboxylase, EC 1.2.4.4
   3-methyl-2-oxopentanoate + H+ + Thiamine diphosphate => 2-Methyl-1-hydroxybutyl-TPP + CO2  (cytoplasm)
   Genes: PP_4401 and PP_4402

8. 4-methyl-2-oxopentanoate decarboxylase, EC 1.2.4.4
   4-methyl-2-oxopentanoate + H+ + Thiamine diphosphate => 3-Methyl-1-hydroxybutyl-TPP + CO2  (cytoplasm)
   Genes: PP_4401 and PP_4402

9. LPAMMBT, EC 1.2.4.4
   3-Methyl-1-hydroxybutyl-TPP + lipoamide <=> S-(3-Methylbutanoyl)-dihydrolipoamide + Thiamine diphosphate  (cytoplasm)
   Genes: PP_4401 and PP_4402

10. (S)-2-Aceto-2-hydroxybutanoate pyruvate-lyase (carboxylating), EC 2.2.1.6
   2-Oxobutanoate + Hydroxy ethyl Thiamin diphosphate <=> (S)-2-Aceto-2-hydroxybutanoate + Thiamine diphosphate  (cytoplasm)
   Genes: 160488.4.4987_7.peg or 160488.4.4988_6.peg

11. (S)-2-Aceto-2-hydroxybutanoate isomerase, EC 1.1.1.86, 5.4.99.3
   (S)-2-Aceto-2-hydroxybutanoate <=> (R)-3-Hydroxy-3-methyl-2-oxopentanoate  (cytoplasm)
   Genes: PP_4678

12. (R)-2,3-Dihydroxy-3-methylpentanoate:NADP+ oxidoreductase, EC 1.1.1.86
   (R)-2,3-Dihydroxy-3-methylpentanoate + NADP+ <=> (R)-3-Hydroxy-3-methyl-2-oxopentanoate + H+ + NADPH  (cytoplasm)
   Genes: PP_4678

13. ketol-acid reductoisomerase (2-Acetolactate), EC 1.1.1.86
   (S)-2-Aceto-2-hydroxybutanoate + H+ + NADPH <=> (R)-2,3-Dihydroxy-3-methylpentanoate + NADP+  (cytoplasm)
   Genes: 160488.4.4986.peg

14. Dihydroxy-acid dehydratase (2,3-dihydroxy-3-methylpentanoate), EC 4.2.1.9
   (R)-2,3-Dihydroxy-3-methylpentanoate => 3-methyl-2-oxopentanoate + H2O  (cytoplasm)
   Genes: 160488.4.5473.peg

15. Isoleucine Transaminase, EC 2.6.1.42
   2-Oxoglutarate + L-isoleucine <=> 3-methyl-2-oxopentanoate + L-glutamate  (cytoplasm)
   Genes: 160488.4.3734_18.peg

16. Leucine Transaminase, EC 2.6.1.42, 2.6.1.6, 2.6.1.67
   2-Oxoglutarate + L-leucine <=> 4-methyl-2-oxopentanoate + L-glutamate  (cytoplasm)
   Genes: 160488.4.3734_18.peg

17. 2-oxoisovalerate dehydrogenase (acylating; 4-methyl-2-oxopentaoate), EC 1.2.1.25
   4-methyl-2-oxopentanoate + CoA + NAD+ <=> CO2 + Isovaleryl-CoA + NADH  (cytoplasm)

18. 3-Methylbutanoyl-CoA:(acceptor) 2,3-oxidoreductase, EC 1.3.8.4
   FAD + Isovaleryl-CoA <=> 3-methylbut-2-enoyl-CoA(4-) + FADH2  (cytoplasm)
   Genes: PP_4064

19. Methylcrotonyl-CoA carboxylase, EC 6.4.1.4
   3-methylbut-2-enoyl-CoA(4-) + ATP + Bicarbonate <=> trans-3-methylglutaconyl-CoA(5-) + ADP + H+ + phosphate  (cytoplasm)
   Genes: PP_4067 or (unknown gene and PP_4065)

20. (S)-3-Hydroxy-3-methylglutaryl-CoA hydro-lyase, EC 4.2.1.18
   Hydroxymethylglutaryl-CoA <=> trans-3-methylglutaconyl-CoA(5-) + H2O  (cytoplasm)
   Genes: PP_4066

21. Valine Transaminase, EC 2.6.1.42, 2.6.1.6
   2-Oxoglutarate + L-valine <=> 3-methyl-2-oxobutanoate + L-glutamate  (cytoplasm)
   Genes: 160488.4.3734_18.peg

22. 3-methyl-2-oxobutanoate synthase, EC 2.3.3.13, 4.1.3.12
   3-Carboxy-3-hydroxy-4-methylpentanoate + CoA + H+ <=> 3-methyl-2-oxobutanoate + Acetyl-CoA + H2O  (cytoplasm)
   Genes: 160488.4.1088.peg

23. pyruvatethiamin diphosphate acetaldehydetransferase, EC 2.2.1.6
   H+ + Pyruvate + Thiamine diphosphate => CO2 + Hydroxy ethyl Thiamin diphosphate  (cytoplasm)
   Genes: (PP_4679 and PP_4680) or PP_0339

24. 2-Acetolactate pyruvate-lyase (carboxylating), EC 2.2.1.6
   (S)-2-Acetolactate + Thiamine diphosphate <=> Hydroxy ethyl Thiamin diphosphate + Pyruvate  (cytoplasm)
   Genes: 160488.4.4987_7.peg or 160488.4.4988_6.peg

25. Lipoamide synthase, EC 1.2.4.1
   S-Acetyldihydrolipoamide + Thiamine diphosphate => Hydroxy ethyl Thiamin diphosphate + lipoamide  (cytoplasm)
   Genes: PP_0339

26. (S)-2-methylbutanoyl-coa[c]:acceptor 2,3-oxidoreductase, EC 1.3.8.1, 1.3.8.7, 1.3.99.12
   2-methylbutanoyl-CoA(4-) + FAD <=> 2-methylcrotonoyl-CoA(4-) + FADH2  (cytoplasm)
   Genes: PP_2214

27. 3-hydroxyisobutyryl-CoA hydrolase, EC 3.1.2.4
   (S)-3-Hydroxyisobutyryl-CoA + H2O => 3-hydroxy-2-methylpropanoate + CoA + H+  (cytoplasm)
   Genes: PP_3491

28. 3 hydroxyisobutyrate dehydrogenase, EC 1.1.1.31
   3-hydroxy-2-methylpropanoate + NAD+ => 2-methyl-3-oxopropanoate + H+ + NADH  (cytoplasm)
   Genes: PP_1143 or PP_4666 or PP_0302 or PP_2136 or PP_2047

29. methylmalonate-semialdehyde dehydrogenase, EC 1.2.1.27
   2-methyl-3-oxopropanoate + CoA + NAD+ => CO2 + NADH + Propanoyl-CoA  (cytoplasm)
   Genes: PP_0597 or PP_4667

30. (S)-2-methylbutanoyl-CoA:oxygen 2,3-oxidoreductase, EC 1.3.8.1
   2 2-methylbutanoyl-CoA(4-) + O2 => 2 2-methylcrotonoyl-CoA(4-) + 2 H2O  (cytoplasm)
   Genes: PP_3226 or PP_1893 or PP_3492 or PP_2216 or PP_2039 or PP_3725 or PP_3638

31. acyl-CoA dehydrogenase (Isobutiryl-CoA), EC 1.3.8.1
   2 isobutyryl-CoA(4-) + O2 => 2 2-Methylprop-2-enoyl-CoA + 2 H2O  (cytoplasm)
   Genes: PP_2039 or PP_3638 or PP_3725 or PP_1893 or PP_3226 or PP_3492 or PP_2216

32. 2-Methylpropanoyl-coa[c]:(acceptor) 2,3-oxidoreductase, EC 1.3.8.1, 1.3.8.7, 1.3.99.12
   FAD + isobutyryl-CoA(4-) <=> 2-Methylprop-2-enoyl-CoA + FADH2  (cytoplasm)
   Genes: PP_2214

33. dihydroxy-acid dehydratase (2,3-dihydroxy-3-methylbutanoate), EC 4.2.1.9
   (R)-2,3-Dihydroxy-3-methylbutanoate => 3-methyl-2-oxobutanoate + H2O  (cytoplasm)
   Genes: 160488.4.5473.peg

34. (2R,3S)-3-methylmalate:NAD+ oxidoreductase
   D-erythro-3-Methylmalate + NAD+ => 2-Oxobutanoate + CO2 + NADH  (cytoplasm)
   Genes: 160488.4.2097.peg

35. 3-isopropylmalate dehydrogenase (EC 1.1.1.85)
   3-Carboxy-2-hydroxy-4-methylpentanoate + NAD+ <=> 3-Carboxy-4-methyl-2-oxopentanoate + H+ + NADH  (cytoplasm)
   Genes: 160488.4.2097.peg

36. 2-Oxo-4-methyl-3-carboxypentanoate decarboxylation, EC 1.1.1.85
   3-Carboxy-4-methyl-2-oxopentanoate + H+ => 4-methyl-2-oxopentanoate + CO2  (cytoplasm)

37. 3-isopropylmalate dehydratase, EC 4.2.1.33
   3-Carboxy-2-hydroxy-4-methylpentanoate <=> 2-Isopropylmaleate + H2O  (cytoplasm)
   Genes: 160488.4.2094_15.peg or 160488.4.2095_16.peg

38. 2-isopropylmalate hydratase, EC 4.2.1.33
   2-Isopropylmaleate + H2O <=> 3-Carboxy-3-hydroxy-4-methylpentanoate  (cytoplasm)
   Genes: 160488.4.2094_15.peg or 160488.4.2095_16.peg

39. ketol-acid reductoisomerase (2,3-dihydroxy-3-methylbutanoate), EC 1.1.1.86
   (R)-2,3-Dihydroxy-3-methylbutanoate + NADP+ <=> (S)-2-Acetolactate + H+ + NADPH  (cytoplasm)
   Genes: 160488.4.4986.peg

40. (S)-2-Acetolactate isomerase, EC 5.4.99.3, 1.1.1.86
   (S)-2-Acetolactate <=> 2-Oxo-3-hydroxyisovalerate  (cytoplasm)
   Genes: 160488.4.4986.peg

41. ketol-acid reductoisomerase (2,3-dihydroxy-3-methylbutanoate), EC 1.1.1.86
   (R)-2,3-Dihydroxy-3-methylbutanoate + NADP+ <=> 2-Oxo-3-hydroxyisovalerate + H+ + NADPH  (cytoplasm)
   Genes: 160488.4.4986.peg

42. L-leucine:NAD+ oxidoreductase(deaminating) irreversible
   H2O + L-leucine + NAD+ => 4-methyl-2-oxopentanoate + H+ + NADH + Ammonium  (cytoplasm)
   Genes: PP_4617

43. ile-L[c]:nad[c]+ oxidoreductase(deaminating) irreversible
   H2O + L-isoleucine + NAD+ => 3-methyl-2-oxopentanoate + H+ + NADH + Ammonium  (cytoplasm)
   Genes: PP_4617

44. 2-Methylacetyl-CoA thiolase, EC 2.3.1.16
   2-methylacetoacetyl-CoA(4-) + CoA => Acetyl-CoA + Propanoyl-CoA  (cytoplasm)
   Genes: PP_2051 or PP_2137 or PP_3754 or PP_3355 or PP_2215 or PP_0582

45. methylmalonate-semialdehyde dehydrogenase (malonic semialdehyde), EC 1.2.1.27
   CoA + 3-oxopropanoate + NAD+ => Acetyl-CoA + CO2 + NADH  (cytoplasm)
   Genes: PP_0597 or PP_4667

46. 3-oxoacid CoA-transferase (Succinyl-CoA: acetoacetate), EC 2.8.3.5
   Acetoacetate + Succinyl-CoA => Acetoacetyl-CoA + Succinate  (cytoplasm)

Subsystem: Valine, leucine, and isoleucine metabolism